KBase model GCF_000283595.1: Glycerophospholipid metabolism
Organism: Rickettsia japonica YH
45 reactions and 7 genes.
The model file names no subsystems; reactions are grouped by the subsystem or pathway that their identifiers have in BiGG, VMH, KEGG or MetaCyc, so a group may be only a fragment of its pathway.

1. 1-tetradecanoyl-sn-glycerol 3-phosphate O-acyltransferase (n-C14:0), EC 2.3.1.51
   H+ + Myristoyl-ACP + 1-tetradecanoyl-sn-glycerol 3-phosphate => ACP + 1,2-ditetradecanoyl-sn-glycerol 3-phosphate  (cytosol)
   Genes: RJP_RS03925

2. CDP-diacylglycerol synthetase (n-C14:0), EC 2.7.7.41
   CTP + 1,2-ditetradecanoyl-sn-glycerol 3-phosphate <=> PPi + H+ + CDP-1,2-ditetradecanoylglycerol  (cytosol)
   Genes: RJP_RS03115

3. Phosphatidylserine syntase (n-C14:0), EC 2.7.8.8
   L-Serine + CDP-1,2-ditetradecanoylglycerol => CMP + 2 H+ + phosphatidylserine ditetradecanoyl  (cytosol)
   Genes: RJP_RS01755

4. Phosphatidylserine decarboxylase (n-C14:0), EC 4.1.1.65
   2 H+ + phosphatidylserine ditetradecanoyl <=> CO2 + phosphatidylethanolamine ditetradecanoyl  (cytosol)
   Genes: RJP_RS01750

5. Phosphatidylglycerol synthase (n-C14:0), EC 2.7.8.5
   Glycerol-3-phosphate + CDP-1,2-ditetradecanoylglycerol <=> CMP + Phosphatidylglycerophosphate ditetradecanoyl  (cytosol)
   Genes: pgsA [RJP_RS00440]

6. phosphatidylglycerol phosphate phosphatase (n-C14:0), EC 3.1.3.27
   H2O + Phosphatidylglycerophosphate ditetradecanoyl => Phosphate + H+ + Phosphatidylglycerol ditetradecanoyl  (cytosol)
   Genes: RJP_RS05940

7. sn-Glycerol-3-phosphate:NADP+ 2-oxidoreductase, EC 1.1.1.94
   NADP + Glycerol-3-phosphate <=> NADPH + H+ + Glycerone-phosphate  (cytosol)
   Genes: RJP_RS03240

8. sn-Glycerol-3-phosphate:NAD+ 2-oxidoreductase, EC 1.1.1.8, 1.1.1.94
   NAD + Glycerol-3-phosphate <=> NADH + H+ + Glycerone-phosphate  (cytosol)
   Genes: RJP_RS03240

9. 1-tetradecanoyl-sn-glycerol 3-phosphate O-acyltransferase (n-C12:0), EC 2.3.1.51
   H+ + Dodecanoyl-ACP + 1-dodecanoyl-sn-glycerol 3-phosphate => ACP + 1,2-didodecanoyl-sn-glycerol 3-phosphate  (cytosol)
   Genes: RJP_RS03925

10. CDP-diacylglycerol synthetase (n-C12:0), EC 2.7.7.41
   CTP + 1,2-didodecanoyl-sn-glycerol 3-phosphate <=> PPi + H+ + CDP-1,2-didodecanoylglycerol  (cytosol)
   Genes: RJP_RS03115

11. Phosphatidylserine syntase (n-C12:0), EC 2.7.8.8
   L-Serine + CDP-1,2-didodecanoylglycerol => CMP + 2 H+ + phosphatidylserine didodecanoyl  (cytosol)
   Genes: RJP_RS01755

12. Phosphatidylserine decarboxylase (n-C12:0), EC 4.1.1.65
   2 H+ + phosphatidylserine didodecanoyl <=> CO2 + phosphatidylethanolamine didodecanoyl  (cytosol)
   Genes: RJP_RS01750

13. Phosphatidylglycerol synthase (n-C12:0), EC 2.7.8.5
   Glycerol-3-phosphate + CDP-1,2-didodecanoylglycerol <=> CMP + Phosphatidylglycerophosphate didodecanoyl  (cytosol)
   Genes: pgsA [RJP_RS00440]

14. phosphatidylglycerol phosphate phosphatase (n-C14:0), EC 3.1.3.27
   H2O + Phosphatidylglycerophosphate didodecanoyl => Phosphate + H+ + Phosphatidylglycerol didodecanoyl  (cytosol)
   Genes: RJP_RS05940

15. 1-hexadecanoyl-sn-glycerol 3-phosphate O-acyltransferase (n-C16:0), EC 2.3.1.51
   H+ + Palmitoyl-ACP + 1-hexadecanoyl-sn-glycerol 3-phosphate => ACP + 1,2-dihexadecanoyl-sn-glycerol 3-phosphate  (cytosol)
   Genes: RJP_RS03925

16. CDP-diacylglycerol synthetase (n-C16:0), EC 2.7.7.41
   CTP + 1,2-dihexadecanoyl-sn-glycerol 3-phosphate <=> PPi + H+ + CDP-1,2-dihexadecanoylglycerol  (cytosol)
   Genes: RJP_RS03115

17. Phosphatidylglycerol synthase (n-C16:0), EC 2.7.8.5
   Glycerol-3-phosphate + CDP-1,2-dihexadecanoylglycerol <=> CMP + Phosphatidylglycerophosphate dihexadecanoyl  (cytosol)
   Genes: pgsA [RJP_RS00440]

18. phosphatidylglycerol phosphate phosphatase (n-C16:0), EC 3.1.3.27
   H2O + Phosphatidylglycerophosphate dihexadecanoyl => Phosphate + H+ + Phosphatidylglycerol dihexadecanoyl  (cytosol)
   Genes: RJP_RS05940

19. Phosphatidylserine syntase (n-C16:0), EC 2.7.8.8
   L-Serine + CDP-1,2-dihexadecanoylglycerol => CMP + 2 H+ + phosphatidylserine dihexadecanoyl  (cytosol)
   Genes: RJP_RS01755

20. Phosphatidylserine decarboxylase (n-C16:0), EC 4.1.1.65
   2 H+ + phosphatidylserine dihexadecanoyl <=> CO2 + phosphatidylethanolamine dihexadecanoyl  (cytosol)
   Genes: RJP_RS01750

21. 1-tetradec-7-enoyl-sn-glycerol 3-phosphate O-acyltransferase (n-C14:1), EC 2.3.1.51
   H+ + Tetradecenoyl-ACP + 1-tetradec-7-enoyl-sn-glycerol 3-phosphate => ACP + 1,2-ditetradec-7-enoyl-sn-glycerol 3-phosphate  (cytosol)
   Genes: RJP_RS03925

22. CDP-diacylglycerol synthetase (n-C14:1), EC 2.7.7.41
   CTP + 1,2-ditetradec-7-enoyl-sn-glycerol 3-phosphate <=> PPi + H+ + CDP-1,2-ditetradec-7-enoylglycerol  (cytosol)
   Genes: RJP_RS03115

23. Phosphatidylglycerol synthase (n-C14:1), EC 2.7.8.5
   Glycerol-3-phosphate + CDP-1,2-ditetradec-7-enoylglycerol <=> CMP + Phosphatidylglycerophosphate ditetradec-7-enoyl  (cytosol)
   Genes: pgsA [RJP_RS00440]

24. phosphatidylglycerol phosphate phosphatase (n-C14:1), EC 3.1.3.27
   H2O + Phosphatidylglycerophosphate ditetradec-7-enoyl => Phosphate + H+ + Phosphatidylglycerol ditetradec-7-enoyl  (cytosol)
   Genes: RJP_RS05940

25. Phosphatidylserine syntase (n-C14:1), EC 2.7.8.8
   L-Serine + CDP-1,2-ditetradec-7-enoylglycerol => CMP + 2 H+ + phosphatidylserine ditetradec-7-enoyl  (cytosol)
   Genes: RJP_RS01755

26. Phosphatidylserine decarboxylase (n-C14:1), EC 4.1.1.65
   2 H+ + phosphatidylserine ditetradec-7-enoyl <=> CO2 + phosphatidylethanolamine ditetradec-7-enoyl  (cytosol)
   Genes: RJP_RS01750

27. 1-octadec-7-enoyl-sn-glycerol 3-phosphate O-acyltransferase (n-C18:1), EC 2.3.1.51
   H+ + Octadecenoyl-ACP + 1-octadec-11-enoyl-sn-glycerol 3-phosphate => ACP + 1,2-dioctadec-11-enoyl-sn-glycerol 3-phosphate  (cytosol)
   Genes: RJP_RS03925

28. CDP-diacylglycerol synthetase (n-C18:1), EC 2.7.7.41
   CTP + 1,2-dioctadec-11-enoyl-sn-glycerol 3-phosphate <=> PPi + H+ + CDP-1,2-dioctadec-11-enoylglycerol  (cytosol)
   Genes: RJP_RS03115

29. Phosphatidylglycerol synthase (n-C18:1), EC 2.7.8.5
   Glycerol-3-phosphate + CDP-1,2-dioctadec-11-enoylglycerol <=> CMP + Phosphatidylglycerophosphate dioctadec-11-enoyl  (cytosol)
   Genes: pgsA [RJP_RS00440]

30. phosphatidylglycerol phosphate phosphatase (n-C18:1), EC 3.1.3.27
   H2O + Phosphatidylglycerophosphate dioctadec-11-enoyl => Phosphate + H+ + Phosphatidylglycerol dioctadec-11-enoyl  (cytosol)
   Genes: RJP_RS05940

31. Phosphatidylserine syntase (n-C18:1), EC 2.7.8.8
   L-Serine + CDP-1,2-dioctadec-11-enoylglycerol => CMP + 2 H+ + phosphatidylserine dioctadec-11-enoyl  (cytosol)
   Genes: RJP_RS01755

32. Phosphatidylserine decarboxylase (n-C18:1), EC 4.1.1.65
   2 H+ + phosphatidylserine dioctadec-11-enoyl <=> CO2 + phosphatidylethanolamine dioctadec-11-enoyl  (cytosol)
   Genes: RJP_RS01750

33. 1-hexadec-7-enoyl-sn-glycerol 3-phosphate O-acyltransferase (n-C16:1), EC 2.3.1.51
   H+ + Hexadecenoyl-ACP + 1-hexadec-9-enoyl-sn-glycerol 3-phosphate => ACP + 1,2-dihexadec-9-enoyl-sn-glycerol 3-phosphate  (cytosol)
   Genes: RJP_RS03925

34. CDP-diacylglycerol synthetase (n-C16:1), EC 2.7.7.41
   CTP + 1,2-dihexadec-9-enoyl-sn-glycerol 3-phosphate <=> PPi + H+ + CDP-1,2-dihexadec-9-enoylglycerol  (cytosol)
   Genes: RJP_RS03115

35. Phosphatidylserine syntase (n-C16:1), EC 2.7.8.8
   L-Serine + CDP-1,2-dihexadec-9-enoylglycerol => CMP + 2 H+ + phosphatidylserine dihexadec-9-enoyl  (cytosol)
   Genes: RJP_RS01755

36. Phosphatidylserine decarboxylase (n-C16:1), EC 4.1.1.65
   2 H+ + phosphatidylserine dihexadec-9-enoyl <=> CO2 + phosphatidylethanolamine dihexadec-9enoyl  (cytosol)
   Genes: RJP_RS01750

37. Phosphatidylglycerol synthase (n-C16:1), EC 2.7.8.5
   Glycerol-3-phosphate + CDP-1,2-dihexadec-9-enoylglycerol <=> CMP + Phosphatidylglycerophosphate dihexadec-9-enoyl  (cytosol)
   Genes: pgsA [RJP_RS00440]

38. phosphatidylglycerol phosphate phosphatase (n-C16:1), EC 3.1.3.27
   H2O + Phosphatidylglycerophosphate dihexadec-9-enoyl => Phosphate + H+ + Phosphatidylglycerol dihexadec-9-enoyl  (cytosol)
   Genes: RJP_RS05940

39. glycerol-3-phosphate acyltransferase (C18:0), EC 2.3.1.15
   H+ + Glycerol-3-phosphate + Octadecanoyl-ACP => ACP + 1-octadecanoyl-sn-glycerol 3-phosphate  (cytosol)

40. 1-octadecanoyl-sn-glycerol 3-phosphate O-acyltransferase (n-C18:0), EC 2.3.1.51
   2 H+ + Octadecanoyl-ACP + 1-octadecanoyl-sn-glycerol 3-phosphate => ACP + 1,2-dioctadecanoyl-sn-glycerol 3-phosphate  (cytosol)
   Genes: RJP_RS03925

41. CDP-diacylglycerol synthetase (n-C18:0), EC 2.7.7.41
   CTP + 1,2-dioctadecanoyl-sn-glycerol 3-phosphate <=> PPi + H+ + CDP-1,2-dioctadecanoylglycerol  (cytosol)
   Genes: RJP_RS03115

42. Phosphatidylserine syntase (n-C18:0), EC 2.7.8.8
   L-Serine + CDP-1,2-dioctadecanoylglycerol => CMP + 2 H+ + phosphatidylserine dioctadecanoyl  (cytosol)
   Genes: RJP_RS01755

43. Phosphatidylserine decarboxylase (n-C18:0), EC 4.1.1.65
   2 H+ + phosphatidylserine dioctadecanoyl <=> CO2 + phosphatidylethanolamine dioctadecanoyl  (cytosol)
   Genes: RJP_RS01750

44. Phosphatidylglycerol synthase (n-C18:0), EC 2.7.8.5
   Glycerol-3-phosphate + CDP-1,2-dioctadecanoylglycerol <=> CMP + Phosphatidylglycerophosphate dioctadecanoyl  (cytosol)
   Genes: pgsA [RJP_RS00440]

45. phosphatidylglycerol phosphate phosphatase (n-C18:0), EC 3.1.3.27
   H2O + Phosphatidylglycerophosphate dioctadecanoyl => Phosphate + H+ + Phosphatidylglycerol dioctadecanoyl  (cytosol)
   Genes: RJP_RS05940